76856.6 (emmamglass/Bacterial_Pathogens_GENRE_Database): Drug metabolism - other enzymes
Organism: Fusobacterium nucleatum subsp. nucleatum
5 reactions and 3 genes.
The model file names no subsystems; reactions are grouped by the subsystem or pathway that their identifiers have in BiGG, VMH, KEGG or MetaCyc, so a group may be only a fragment of its pathway.
The model names genes by KEGG entries, such as fnu:FN0288. These are probably homologs, not this organism's own genes.

1. 6-Methylthiopurine 5'-Monophosphate Ribonucleotide:Diphosphate Phospho-D-Ribosyltransferase (rxn11766_c), EC 2.4.2.8
   PRPP + 6-Methylmercaptopurine <=> 6-Methylthioinosine-5'-monophosphate + PPi + H+  (cytosol)
   Genes: fnu:FN0288

2. 6-Thioinosine 5'-Monophosphate:Diphosphate Phospho-D-Ribosyltransferase (rxn11765_c), EC 2.4.2.8
   Mercaptopurine + PRPP <=> 6-Thioinosine 5'-monophosphate + PPi + H+  (cytosol)
   Genes: fnu:FN0288

3. 6-thioinosine 5'-monophosphate:NAD+ oxidoreductase (rxn11768_c), EC 1.1.1.205
   NAD + 6-Thioinosine 5'-monophosphate + H2O <=> 6-Thioxanthine 5'-monophosphate + NADH + H+  (cytosol)
   Genes: fnu:FN1231

4. 6-Thioxanthine 5'-Monophosphate:L-Glutamine Amido-Ligase (Amp-Forming) (rxn11772_c), EC 6.3.5.2
   H2O + ATP + L-Glutamine + 6-Thioxanthine 5'-monophosphate <=> 6-Thioguanosine monophosphate + PPi + AMP + L-Glutamate + 3 H+  (cytosol)
   Genes: fnu:FN1444

5. 6-Thioguanosine Monophosphate:Diphosphate Phospho-D-Ribosyltransferase (rxn11773_c), EC 2.4.2.8
   Thioguanine + PRPP <=> 6-Thioguanosine monophosphate + PPi + H+  (cytosol)
   Genes: fnu:FN0288

Genes: fnu:FN1231, fnu:FN0288, fnu:FN1444